EMBL GEMs Cardiobacterium hominis ATCC 15826: genome-scale metabolic model of Cardiobacterium hominis ATCC 15826
Built automatically with CarveMe from the RefSeq genome (Machado et al. 2018, PMID 30192979).

The model has 1374 reactions, 1025 metabolites and 571 genes. Metabolites by compartment: cytosol 688, periplasm 191, extracellular space 146.
The model file names no subsystems; reactions are grouped by the subsystem or pathway that their identifiers have in BiGG, VMH, KEGG or MetaCyc, so a group may be only a fragment of its pathway.

Subsystems (reactions, genes):
- Exchange and demand reactions: 147, 0
- Glycerophospholipid metabolism: 121, 17
- Transport, Inner Membrane: 116, 60
- Cofactor and Prosthetic Group Biosynthesis: 114, 88
- Cell Envelope Biosynthesis: 101, 31
- Transport, Outer Membrane Porin: 74, 4
- Nucleotide Salvage Pathway: 68, 27
- Transport: 58, 67
- Alternate Carbon Metabolism: 46, 35
- Transport, extracellular: 36, 20
- Membrane Lipid Metabolism: 34, 17
- Murein Recycling: 26, 15
- Inorganic Ion Transport and Metabolism: 26, 21
- Glycolysis / Gluconeogenesis: 24, 28
- Oxidative Phosphorylation: 23, 14
- Purine and Pyrimidine Biosynthesis: 22, 19
- Tyrosine, Tryptophan, and Phenylalanine Metabolism: 20, 17
- Lipopolysaccharide Biosynthesis / Recycling: 20, 12
- Arginine and proline metabolism: 19, 18
- Methionine Metabolism: 17, 11
- Valine, leucine, and isoleucine metabolism: 16, 12
- Cysteine Metabolism: 14, 18
- Transport, Outer Membrane: 13, 4
- Murein Biosynthesis: 12, 7
- Pentose phosphate pathway: 12, 11
- Lysine metabolism: 11, 3
- Folate Metabolism: 11, 8
- PHAs Metabolism: 10, 1
- Threonine and Lysine Metabolism: 10, 11
- Glycine and Serine Metabolism: 8, 9
- Pyruvate metabolism: 7, 7
- Citric Acid Cycle: 7, 13
- Alanine and Aspartate Metabolism: 7, 6
- Reactions with no subsystem: 7, 5
- Sterol Biosynthesis: 6, 2
- Aromatic Compounds Degradation, B Ketoadipate pathway: 5, 3
- Anaplerotic Reactions: 5, 6
- NAD Metabolism: 5, 2
- Methylglyoxal Metabolism: 4, 4
- Amino Acid Metabolism: 4, 3
- Fatty Acid Metabolism: 4, 0
- Glutamate metabolism: 4, 4
- Sulfur metabolism: 3, 3
- Membrane bioenergetics: 3, 2
- Glycine, serine, alanine, and threonine metabolism: 3, 3
- Nucleotides and nucleic acids: 2, 1
- TCA cycle: 2, 3
- Glycerolipid metabolism: 2, 2
- Starch and sucrose metabolism: 2, 2
- Aromatic Compound degradation: 2, 0
- Purine metabolism: 2, 0
- Folate biosynthesis: 2, 1
- Riboflavin metabolism: 2, 2
- Galactose metabolism: 2, 0
- Nitrogen metabolism: 2, 2
- Amino acids and related molecules: 2, 1
- Biomass and maintenance functions: 2, 4
- Gluconeogenesis: 2, 3
- Respiration: 2, 1
- Vitamins & Cofactor Biosynthesis: 1, 1
- IMP Biosynthesis: 1, 2
- Stickland Reaction: 1, 1
- Redox Metabolism: 1, 1
- ARG transport: 1, 1
- Cellulose Metabolism: 1, 0
- Pyrimidine metabolism: 1, 1
- UTP/CTP de novo Synthesis: 1, 0
- Phosphate and sulfur: 1, 1
- Central Metabolism: 1, 1
- Glyoxylate and dicarboxylate metabolism: 1, 1
- Glyoxylate Metabolism: 1, 1
- Butanoate metabolism: 1, 1
- Laminarine Metabolism: 1, 1
- ATP-driven transport: 1, 1
- Fructose and mannose metabolism: 1, 1
- Nucleotide Metabolism: 1, 1
- Inositol phosphate metabolism: 1, 1
- Wood Ljungadhl Pathway: 1, 0
- Energy Metabolism: 1, 0
- Respiratory chain: 1, 1
- Nicotinate and nicotinamide metabolism: 1, 1
- Other: 1, 0
- Nitrite metabolism: 1, 1
- ORN transport: 1, 0
- Photorespiration/Glyoxylate Degredation: 1, 1
- Aromatic Acid Breakdown: 1, 1
- Carbohydrates and related molecules: 1, 1
- Vitamins and Cofactor Biosynthesis: 1, 1
- Histidine metabolism: 1, 1
- Vitamin B6 metabolism: 1, 1
- Raffinose Metabolism: 1, 1
- Alternate Carbon source: 1, 0
- Nucleotides: 1, 2
- PEP-dependent transporter: 1, 5
- Glycine, serine and threonine metabolism: 1, 1
- Glycogen and sucrose metabolism: 1, 0
- Alanine, aspartate and glutamate metabolism: 1, 0
- SUCC transport: 1, 1
- FUM transport: 1, 3
- Cofactor and Prosthetic Group Metabolism: 1, 2
- Thiamine metabolism: 1, 0
- Tryptophan metabolism: 1, 1

Biomass reaction Biomass reaction: 0.000215957 10-Formyltetrahydrofolate + 0.497466 L-Alanine + 0.000215957 S-Adenosyl-L-methionine + 0.286451 L-Arginine + 0.233442 L-Asparagine + 0.233442 L-Aspartate + 52.4155 ATP + 0.00504062 Calcium + 0.00504062 Chloride + 0.000557809 Coenzyme A + 9.68419e-05 Co2+ + 0.129292 CTP + 0.000686609 Cu2+ + 0.0886878 L-Cysteine + 0.0253397 DATP + 0.0261638 DCTP + 0.0261638 DGTP + 0.0253397 DTTP + 0.000215957 Flavin adenine dinucleotide oxidized + 0.00650293 Fe2+ + 0.00756142 Fe3+ + 0.254849 L-Glutamine + 0.254849 L-Glutamate + 0.59329 Glycine + 0.208303 GTP + 47.0666 H2O + 0.0917461 L-Histidine + 0.281354 L-Isoleucine + 0.189029 Potassium + 0.436303 L-Leucine + 0.332324 L-Lysine + 0.148832 L-Methionine + 0.00840103 Magnesium + 0.000215957 5,10-Methylenetetrahydrofolate + 0.000669178 Mn2+ + 9.68419e-05 Menaquinol 8 + 0.00177318 Nicotinamide adenine dinucleotide + 0.000432883 Nicotinamide adenine dinucleotide phosphate + 0.179414 L-Phenylalanine + 0.214074 L-Proline + 0.000215957 Pyridoxal 5'-phosphate + 0.000215957 Riboflavin + 0.208977 L-Serine + 0.004201 Sulfate + 0.000215957 5,6,7,8-Tetrahydrofolate + 0.000215957 Thiamine diphosphate + 0.245675 L-Threonine + 0.0550478 L-Tryptophan + 0.133541 L-Tyrosine + 0.0968419 Undecaprenyl-diphospho-N-acetylmuramoyl-(N-acetylglucosamine)-L-ala-D-glu-meso-2,6-diaminopimeloyl-D-ala-D-ala + 0.139553 UTP + 0.409798 L-Valine + 0.000330231 Zinc => 52.2462 ADP + 52.2462 H+ + 52.242 Phosphate + 0.749462 Diphosphate